Ubiquinone and other terpenoid-quinone biosynthesis in Streptococcus pyogenes STAB901
Subsystem of 1440772.3 (emmamglass/PATHGENN), a genome-scale metabolic model of Streptococcus pyogenes STAB901. It holds 7 reactions and 3 genes.
The model file names no subsystems; reactions are grouped by the subsystem or pathway that their identifiers have in BiGG, VMH, KEGG or MetaCyc, so a group may be only a fragment of its pathway.
Gene identifiers with a prefix, such as cyb:CYB_2403, appear to be sequence matches in KEGG and can belong to other species.

1. RXN-2562 (rxn23800_c), EC 2.1.1.95
   delta-Tocopherol + S-Adenosyl-L-methionine -> beta-Tocopherol + S-Adenosyl-homocysteine + H+  (cytosol)
   Genes: cyb:CYB_2403

2. R05614 (rxn32357_c), EC 2.1.1.64
   2-Octaprenyl-3-methyl-5-hydroxy-6-methoxy-1,4-benzoquinone + S-Adenosyl-L-methionine <-> Ubiquinone-8 + S-Adenosyl-homocysteine + 3 H+  (cytosol)
   Genes: blau:DQQ01_10870

3. S-Adenosyl-L-Methionine:3-(All-Trans-Octaprenyl)Benzene-1,2-Diol 2-O-Methyltransferase (rxn03395_c), EC 2.1.1.222
   2-Octaprenyl-6-hydroxyphenol + S-Adenosyl-L-methionine <-> 2-Octaprenyl-6-methoxyphenol + S-Adenosyl-homocysteine + H+  (cytosol)
   Genes: blau:DQQ01_10870

4. S-Adenosyl-L-Methionine:3-Polyprenylcatechol 1-O-Methyltransferase; (rxn33220_c), EC 2.1.1.-, 2.1.1.222
   3-Polyprenylcatechol + S-Adenosyl-L-methionine <-> 2-Polyprenyl-6-methoxyphenol + S-Adenosyl-homocysteine + H+  (cytosol)
   Genes: blau:DQQ01_10870

5. R08781 (rxn15785_c), EC 2.1.1.114, 2.1.1.64
   2-Polyprenyl-3-methyl-5-hydroxy-6-methoxy-1,4-benzoquinone + S-Adenosyl-L-methionine <-> S-Adenosyl-homocysteine + Q  (cytosol)
   Genes: blau:DQQ01_10870

6. S-adenosyl-L-methionine:gamma-tocopherol 5-O-methyltransferase (rxn27334_c), EC 2.1.1.95
   gamma-Tocopherol + S-Adenosyl-L-methionine -> Vitamin E + S-Adenosyl-homocysteine + H+  (cytosol)
   Genes: cyb:CYB_2403

7. Tyrosine Transaminase (rxn37937_c), EC 2.6.1.1, 2.6.1.5, 2.6.1.57
   L-Tyrosine + 2-Oxoglutarate <-> p-hydroxyphenylpyruvate + L-Glutamate  (cytosol)
   Genes: mdv:C5Q96_00430

Genes: cyb:CYB_2403, blau:DQQ01_10870, mdv:C5Q96_00430